A KEGG organism pathway
Organism: Rhodococcus sp. WAY2 (Prokaryotes > Bacteria > Actinomycetota > Rhodococcus)
Projected from a reference pathway through KEGG orthologs, so not all of it need apply to this organism.
Only part of this genome's gene assignments is listed here.

[Reactions]
  D-Mannose 6-phosphate <=> D-Mannose 1-phosphate (R01818, EC 5.4.2.8). Catalysed by phosphomannomutase: manB (GFS60_05524).
  D-Fructose => D-Fructose 6-phosphate. ATP + D-Fructose <=> ADP + D-Fructose 6-phosphate (R00760, EC 2.7.1.4). Catalysed by fructokinase: pfkB (GFS60_03715).
  D-Fructose 6-phosphate => D-Fructose 1,6-bisphosphate. ATP + D-Fructose 6-phosphate <=> ADP + D-Fructose 1,6-bisphosphate (R00756, EC 2.7.1.11). Catalysed by ATP-dependent phosphofructokinase / diphosphate-dependent phosphofructokinase: pfkA (GFS60_05687).
  D-Fructose 1,6-bisphosphate => D-Fructose 6-phosphate. D-Fructose 1,6-bisphosphate + H2O <=> D-Fructose 6-phosphate + Orthophosphate (R00762, EC 3.1.3.11). Catalysed by fructose-1,6-bisphosphatase II: glpX (GFS60_05050), glpX (GFS60_06554).
  D-Fructose 6-phosphate <=> D-Fructose 1,6-bisphosphate. Diphosphate + D-Fructose 6-phosphate <=> Orthophosphate + D-Fructose 1,6-bisphosphate (R00764, EC 2.7.1.90). Catalysed by ATP-dependent phosphofructokinase / diphosphate-dependent phosphofructokinase: pfkA.
  D-Fructose 1,6-bisphosphate <=> D-Glyceraldehyde 3-phosphate. D-Fructose 1,6-bisphosphate <=> Glycerone phosphate + D-Glyceraldehyde 3-phosphate (R01068, EC 4.1.2.13). Catalysed by fructose-bisphosphate aldolase, class II: fba (GFS60_04763).
  D-Glyceraldehyde 3-phosphate <=> Glycerone phosphate (R01015, EC 5.3.1.1). Catalysed by triosephosphate isomerase (TIM): tpiA (GFS60_03314).
  D-Fructose 1-phosphate <=> Glycerone phosphate + D-Glyceraldehyde (R02568, EC 4.1.2.13). Catalysed by fructose-bisphosphate aldolase, class II: fba.
  D-Fructose => D-Fructose 1-phosphate. Protein N(pi)-phospho-L-histidine + D-Fructose <=> Protein histidine + D-Fructose 1-phosphate (R03232, EC 2.7.1.202). Catalysed by fructose PTS system EIIBC or EIIC component: furA (GFS60_05877).
  D-Allose 6-phosphate <=> D-Allulose 6-phosphate (R09030, EC 5.3.1.6). Catalysed by ribose 5-phosphate isomerase B: rpiB (GFS60_02389).
  Mannitol <=> D-Fructose. Mannitol + NAD+ <=> D-Fructose + NADH + H+ (R00868, EC 1.1.1.67). Catalysed by mannitol 2-dehydrogenase: uxuB (GFS60_03716).

The pathway described above: Fructose and mannose metabolism - Rhodococcus sp. WAY2
KEGG pathway rhwy00051
Class: Metabolism > Carbohydrate metabolism

[Modules complete in this genome]
  GDP-Man biosynthesis, Fru-6P => GDP-Man (M01000)
